One subsystem of AGORA2 Streptococcus pneumoniae SPN034156, a genome-scale metabolic model of Streptococcus pneumoniae SPN034156, version 2.01: 21 reactions and 1 gene.

- 2-Octaprenyl-3-methyl-6-methoxy-1,4-benzoquinone + NADPH + O2 => H2O + NADP+ + 2-Octaprenyl-3-methyl-5-hydroxy-6-methoxy-1,4-benzoquinone in the cytosol. oxidoreductase (EC 1.14.13.-), no gene assigned. MetaNetX MNXR60025.
- S-Adenosyl-L-methionine + 2-Octaprenyl-3-methyl-5-hydroxy-6-methoxy-1,4-benzoquinone <=> S-Adenosyl-L-homocysteine + Ubiquinone-8 in the cytosol. 3-demethylubiquinone-9 3-o-methyltransferase (EC 2.1.1.64), no gene assigned. MetaNetX MNXR85363.
- S-Adenosyl-L-homocysteine + H+ + Menaquinone 7 => 2-Demethylmenaquinone 7 + S-Adenosyl-L-methionine in the cytosol. S-adenosylmethione:2-demthylmenaquinone methyltransferase (menaquinone 7), reversed (EC 2.1.1.163), no gene assigned. MetaNetX MNXR81103.
- 2-Demethylmenaquinone 7 + CO2 + NADH + Diphosphate => 1,4-Dihydroxy-2-naphthoate + all-trans-Heptaprenyl diphosphate + NAD+ in the cytosol. 1,4-dihydroxy-2-naphthoate polyprenyltransferase (EC 2.5.1.74), no gene assigned. MetaNetX MNXR79883.
- 1,4-Dihydroxy-2-naphthoate + H+ + all-trans-Octaprenyl diphosphate => 2-Demethylmenaquinol 8 + CO2 + Diphosphate in the cytosol. 1,4-dihydroxy-2-naphthoate octaprenyltransferase (EC 2.5.1.74), no gene assigned. MetaNetX MNXR55224.
- 2-Demethylmenaquinone 8 + S-Adenosyl-L-methionine <=> S-Adenosyl-L-homocysteine + H+ + Menaquinone 8 in the cytosol. S-adenosylmethione:2-demthylmenaquinone methyltransferase (menaquinone 8), encoded by 869303.3.553.peg. MetaNetX MNXR68360.
- 2-Octaprenyl-3-methyl-5-hydroxy-6-methoxy-1,4-benzoquinol + S-Adenosyl-L-methionine => S-Adenosyl-L-homocysteine + H+ + Ubiquinol-8 in the cytosol. 3-Dimethylubiquinonol 3-methyltransferase (EC 2.1.1.64), no gene assigned. MetaNetX MNXR1632.
- 2-Octaprenyl-6-hydroxyphenol + S-Adenosyl-L-methionine => 2-Octaprenyl-6-methoxyphenol + S-Adenosyl-L-homocysteine + H+ in the cytosol. 2-octaprenyl-6-hydroxyphenol methylase (EC 2.1.1.222, 2.1.1.64), no gene assigned. MetaNetX MNXR3953.
- 2-Octaprenyl-6-methoxyphenol + O2 => 2-Octaprenyl-6-methoxy-1,4-benzoquinone + H2O in the cytosol. 2-octaprenyl-6-methoxyphenol hydroxylase (EC 1.14.13.-), no gene assigned. MetaNetX MNXR80794.
- 2-Octaprenyl-6-methoxyphenol + 2 ATP + 3 H2O + NAD+ => 2-Octaprenyl-6-methoxy-1,4-benzoquinol + 2 ADP + 3 H+ + NADH + 2 phosphate in the cytosol. 2-octaprenyl-6-methoxyphenol hydroxylase (anaerobic) (EC 1.14.13.-), no gene assigned.
- 2-Octaprenyl-6-methoxy-1,4-benzoquinol + S-Adenosyl-L-methionine => 2-Octaprenyl-3-methyl-6-methoxy- 1,4-benzoquinol + S-Adenosyl-L-homocysteine + H+ in the cytosol. 2-Octaprenyl-6-methoxy-benzoquinol methylase (EC 2.1.1.201), no gene assigned. MetaNetX MNXR69584.
- 2-Octaprenyl-3-methyl-6-methoxy- 1,4-benzoquinol + 2 ATP + 3 H2O + NAD+ => 2-Octaprenyl-3-methyl-5-hydroxy-6-methoxy-1,4-benzoquinol + 2 ADP + 3 H+ + NADH + 2 phosphate in the cytosol. 2-Octaprenyl-3-methyl-6-methoxy-1,4-benzoquinol hydroxylase (anaerobic) (EC 1.14.13.-), no gene assigned. MetaNetX MNXR69587.
- chorismate => 4-hydroxybenzoate + Pyruvate in the cytosol. Chorismate pyruvate lyase (EC 4.1.3.40), no gene assigned. MetaNetX MNXR1161.
- 4-hydroxybenzoate + all-trans-Octaprenyl diphosphate => 3-Octaprenyl-4-hydroxybenzoate + Diphosphate in the cytosol. Hydroxybenzoate octaprenyltransferase (EC 2.5.1.39), no gene assigned. MetaNetX MNXR55621.
- 3-Octaprenyl-4-hydroxybenzoate + H+ => 2-Octaprenylphenol + CO2 in the cytosol. Octaprenyl-hydroxybenzoate decarboxylase (EC 4.1.1.-), no gene assigned. MetaNetX MNXR3978.
- 2-Octaprenylphenol + 2 ATP + 3 H2O + NAD+ => 2-Octaprenyl-6-hydroxyphenol + 2 ADP + 3 H+ + NADH + 2 phosphate in the cytosol. 2-Octaprenylphenol hydroxylase (anaerobic), no gene assigned. MetaNetX MNXR3981.
- 2-Oxoglutarate + H+ + Isochorismate <=> 2-Succinyl-6-hydroxy-2,4-cyclohexadiene-1-carboxylate + CO2 + Pyruvate in the cytosol. 2 succinyl 6 hydroxy 2 4 cyclohexadiene 1 carboxylate synthase (EC 4.2.99.20, 2.2.1.9), no gene assigned. MetaNetX MNXR27537.
- 2-Succinyl-6-hydroxy-2,4-cyclohexadiene-1-carboxylate => H2O + o-Succinylbenzoate in the cytosol. O-succinylbenzoate-CoA synthase (EC 4.2.1.-), no gene assigned. MetaNetX MNXR4945.
- ATP + CoA + o-Succinylbenzoate => AMP + Diphosphate + O-Succinylbenzoyl-CoA in the cytosol. o-succinylbenzoate-CoA ligase (EC 6.2.1.26), no gene assigned. MetaNetX MNXR4944.
- O-Succinylbenzoyl-CoA => CoA + 1,4-Dihydroxy-2-naphthoate in the cytosol. naphthoate synthase (EC 4.1.3.36), no gene assigned. MetaNetX MNXR3857.
- chorismate <=> Isochorismate in the cytosol. isochorismate synthase (EC 5.4.99.6), no gene assigned. MetaNetX MNXR3070.

Subsystem: Ubiquinone and other terpenoid-quinone biosynthesis